A KEGG organism pathway
Organism: Rhodococcus sp. JVH1 (Prokaryotes > Bacteria > Actinomycetota > Rhodococcus)
The steps and any description are KEGG's general ones. This genome's genes are matched to them by orthology.
Only part of this genome's gene assignments is listed here.

## Reactions
- UDP-glucose <=> UDP-glucuronate. UDP-glucose + H2O + 2 NAD+ <=> UDP-glucuronate + 2 NADH + 2 H+ (R00286, EC 1.1.1.22). Catalysed by UDPglucose 6-dehydrogenase: JVH1_09120.
- Xylitol <=> D-Xylulose. Xylitol + NAD+ <=> D-Xylulose + NADH + H+ (R01896, EC 1.1.1.14). Catalysed by L-iditol 2-dehydrogenase: JVH1_22870.
- D-Xylulose <=> D-Xylulose 5-phosphate. ATP + D-Xylulose <=> ADP + D-Xylulose 5-phosphate (R01639, EC 2.7.1.17). Catalysed by xylulokinase: xylB (JVH1_22855).
- D-Glucose 1-phosphate => UDP-glucose. UTP + D-Glucose 1-phosphate <=> Diphosphate + UDP-glucose (R00289, EC 2.7.7.9). Catalysed by UTP--glucose-1-phosphate uridylyltransferase: JVH1_08160.
- D-Fructuronate <=> D-Mannonate. D-Mannonate + NAD+ <=> D-Fructuronate + NADH + H+ (R02454, EC 1.1.1.57). Catalysed by fructuronate reductase: JVH1_23575.
- D-Mannonate <=> 2-Dehydro-3-deoxy-D-gluconate. D-Mannonate <=> 2-Dehydro-3-deoxy-D-gluconate + H2O (R05606, EC 4.2.1.8). Catalysed by mannonate dehydratase: manD (JVH1_23570).
- L-Xylulose <=> L-Xylulose 1-phosphate. ATP + L-Xylulose <=> ADP + L-Xylulose 1-phosphate (R01902, EC 2.7.1.5). Catalysed by rhamnulokinase: JVH1_15995.
- L-Xylulose <=> L-Lyxose (R01906, EC 5.3.1.-). Catalysed by L-rhamnose isomerase / sugar isomerase: rhaI (JVH1_16010).
- 2,5-Dioxopentanoate => 2-Oxoglutarate. 2,5-Dioxopentanoate + NADP+ + H2O <=> 2-Oxoglutarate + NADPH + H+ (R00264, EC 1.2.1.26). Catalysed by 2,5-dioxopentanoate dehydrogenase: JVH1_17650.
- 2,5-Dioxopentanoate => 2-Oxoglutarate. 2,5-Dioxopentanoate + NAD+ + H2O <=> 2-Oxoglutarate + NADH + H+ (R11768, EC 1.2.1.-). Catalysed by alpha-ketoglutaric semialdehyde dehydrogenase: JVH1_14460.
- D-Ribulose 5-phosphate <=> D-Xylulose 5-phosphate (R01529, EC 5.1.3.1). Catalysed by ribulose-phosphate 3-epimerase: rpe (JVH1_00650).
- L-Arabinose <=> L-Ribulose (R01761, EC 5.3.1.4). Catalysed by L-arabinose isomerase: JVH1_16005.

This pathway is Pentose and glucuronate interconversions - Rhodococcus sp. JVH1.
KEGG pathway rhoj00040
Class: Metabolism > Carbohydrate metabolism
